purine deoxyribonucleosides degradation I in an organism or community that the file does not name
Subsystem of output_orthofinder_from_ec042 (PaulineGHG/aucomana), a genome-scale metabolic model of an organism or community that the file does not name. It holds 4 reactions and 2 genes.

1. adenosine deaminase (ADDALT-RXN)
   H+ + H2O + 2'-deoxyadenosine -> ammonium + 2'-deoxyinosine  (cytosol)
   Genes: SF1648

2. purine nucleoside phosphorylase (DEOXYINOPHOSPHOR-RXN)
   2'-deoxyinosine + phosphate <-> hypoxanthine + 2-deoxy-α-D-ribose 1-phosphate  (cytosol)
   Genes: SF4416

3. purine nucleoside phosphorylase (DEOXYADENPHOSPHOR-RXN)
   2'-deoxyadenosine + phosphate <-> adenine + 2-deoxy-α-D-ribose 1-phosphate  (cytosol)
   Genes: SF4416

4. purine nucleoside phosphorylase (DEOXYGUANPHOSPHOR-RXN)
   2'-deoxyguanosine + phosphate <-> guanine + 2-deoxy-α-D-ribose 1-phosphate  (cytosol)
   Genes: SF4416